Phosphatidylcholine Biosynthesis PC(16:1(9Z)/24:1(15Z)) (SMP0080564, PW081580)

Organism: Bos taurus
Category: Metabolite Pathway / Metabolic
Propagated by homology from SMP0014360

Summary:
Phosphatidylcholines (PC) are a class of phospholipids that incorporate a phosphocholine headgroup into a diacylglycerol backbone. They are the most abundant phospholipid in eukaryotic cell membranes and has both structural and signalling roles. In eukaryotes, there exist two phosphatidylcholine biosynthesis pathways: the Kennedy pathway and the methylation pathway. The Kennedy pathway begins with the direct phosphorylation of free choline into phosphocholine followed by conversion into CDP-choline and subsequently phosphatidylcholine. It is the major synthesis route in animals. The methylation pathway involves the 3 successive methylations of phosphatidylethanolamine to form phosphatidylcholine. The first reaction of the Kennedy pathway involves the cytosol-localized enzyme choline/ethanolamine kinase catalyzing the conversion of choline into phosphocholine. Second, choline-phosphate cytidylyltransferase, localized to the endoplasmic reticulum membrane, catalyzes the conversion of phosphocholine to CDP-choline. Last, choline/ethanolaminephosphotransferase catalyzes phosphatidylcholine biosynthesis from CDP-choline. It requires either magnesium or manganese ions as cofactors. A parallel Kennedy pathway forms phosphatidylethanolamine from ethanolamine - the only difference being a different enzyme, ethanolamine-phosphate cytidylyltransferase, catalyzing the second step. Phosphatidylethanolamine is also synthesized from phosphatidylserine in the mitochondrial membrane by phosphatidylserine decarboxylase. Phosphatidylethanolamine funnels into the methylation pathway in which phosphatidylethanolamine N-methyltransferase (PEMT) then catalyzes three sequential N-methylation steps to convert phosphatidylethanolamine to phosphatidylcholine. PEMT uses S-adenosyl-L-methionine as a methyl donor.

Reactions and transport:
1. Ethanolamine + Adenosine triphosphate => Adenosine diphosphate + Hydrogen Ion + O-Phosphoethanolamine; enzyme: Choline kinase alpha (CHKA); EC 2.7.1.82
2. Cytidine triphosphate + O-Phosphoethanolamine => CDP-Ethanolamine + Pyrophosphate; enzyme: Ethanolamine-phosphate cytidylyltransferase (PCYT2); EC 2.7.7.14
3. DG(16:1(9Z)/24:1(15Z)/0:0) + CDP-Ethanolamine => Cytidine monophosphate + PE(16:1(9Z)/24:1(15Z)); enzyme: Ethanolaminephosphotransferase 1 (SELENOI)
4. Transport: PE(16:1(9Z)/24:1(15Z)) [Mitochondrial Inner Membrane] => PE(16:1(9Z)/24:1(15Z)) [Mitochondrial membrane]
5. Transport: PE(16:1(9Z)/24:1(15Z)) [Endoplasmic Reticulum Membrane] => PE(16:1(9Z)/24:1(15Z)) [Mitochondrial membrane]
6. PE(16:1(9Z)/24:1(15Z)) + S-Adenosylmethionine => S-Adenosylhomocysteine + PE-NMe(16:1(9Z)/24:1(15Z)); enzyme: Phosphatidylethanolamine N-methyltransferase (PEMT)
7. PE-NMe(16:1(9Z)/24:1(15Z)) + S-Adenosylmethionine => S-Adenosylhomocysteine + PE-NMe2(16:1(9Z)/24:1(15Z)); enzyme: Phosphatidylethanolamine N-methyltransferase (PEMT); EC 2.1.1.71
8. PE-NMe2(16:1(9Z)/24:1(15Z)) + S-Adenosylmethionine => S-Adenosylhomocysteine + PC(16:1(9Z)/24:1(15Z)); enzyme: Phosphatidylethanolamine N-methyltransferase (PEMT); EC 2.1.1.71
9. Transport: PC(16:1(9Z)/24:1(15Z)) [Endoplasmic Reticulum Membrane] => PC(16:1(9Z)/24:1(15Z)) [Mitochondrial membrane]
10. Choline + Adenosine triphosphate => Adenosine diphosphate + Phosphorylcholine; enzyme: Choline kinase alpha (CHKA)
11. Cytidine triphosphate + Phosphorylcholine => CDP-Choline + Pyrophosphate; enzyme: Ethanolamine-phosphate cytidylyltransferase (PCYT2); EC 2.7.7.15
12. DG(16:1(9Z)/24:1(15Z)/0:0) + CDP-Choline => Cytidine monophosphate + Hydrogen Ion + PC(16:1(9Z)/24:1(15Z)); enzyme: Ethanolaminephosphotransferase 1 (SELENOI)
13. PS(16:1(9Z)/24:1(15Z)) => PE(16:1(9Z)/24:1(15Z)) + Carbon dioxide; enzyme: Phosphatidylserine decarboxylase proenzyme, mitochondrial (PISD)

Proteins:
Phosphatidylethanolamine N-methyltransferase (PEMT, Q7YRH6); Phosphatidylserine decarboxylase proenzyme, mitochondrial (PISD, Q58DH2); Ethanolamine-phosphate cytidylyltransferase (PCYT2, Q5EA75); Choline kinase alpha (CHKA, F1MI39); Ethanolaminephosphotransferase 1 (SELENOI, Q17QM4)

Metabolites:
Adenosine diphosphate; Adenosine triphosphate; CDP-Choline; CDP-Ethanolamine; Carbon dioxide; Choline; Cytidine monophosphate; Cytidine triphosphate; DG(16:1(9Z)/24:1(15Z)/0:0); Ethanolamine; Hydrogen Ion; O-Phosphoethanolamine; PC(16:1(9Z)/24:1(15Z)); PE(16:1(9Z)/24:1(15Z)); PE-NMe(16:1(9Z)/24:1(15Z)); PE-NMe2(16:1(9Z)/24:1(15Z)); PS(16:1(9Z)/24:1(15Z)); Phosphorylcholine; Pyrophosphate; S-Adenosylhomocysteine; S-Adenosylmethionine

References:
PMID 16305752, PMID 19393038, PMID 6859873